# Metabolic pathways - Diaphorobacter sp. HDW4A (part 2 of 10)
KEGG pathway dih01100
Organism: Diaphorobacter sp. HDW4A (Prokaryotes > Bacteria > Betaproteobacteria > Diaphorobacter)
The steps and any description are KEGG's general ones. This genome's genes are matched to them by orthology.

[Citrate cycle (TCA cycle, Krebs cycle) (module M00009, complete in this genome)]
2. Citrate <=> Isocitrate. Citrate <=> cis-Aconitate + H2O (R01325, EC 4.2.1.3). Catalysed by aconitate hydratase: G7047_01965; aconitate hydratase 2 / 2-methylisocitrate dehydratase: acnB (G7047_04025). Then: Isocitrate <=> cis-Aconitate + H2O (R01900, EC 4.2.1.3). Catalysed by aconitate hydratase: G7047_01965; aconitate hydratase 2 / 2-methylisocitrate dehydratase: acnB. Alternatively: Citrate <=> Isocitrate (R01324, EC 4.2.1.3). Catalysed by aconitate hydratase: G7047_01965; aconitate hydratase 2 / 2-methylisocitrate dehydratase: acnB.
3. Isocitrate <=> 2-Oxoglutarate. Isocitrate + NADP+ <=> Oxalosuccinate + NADPH + H+ (R01899, EC 1.1.1.42). Catalysed by isocitrate dehydrogenase: icd (G7047_12410), G7047_12440. Then: Oxalosuccinate <=> 2-Oxoglutarate + CO2 (R00268, EC 1.1.1.42). Catalysed by isocitrate dehydrogenase: icd, G7047_12440. Alternatively: Isocitrate + NADP+ <=> 2-Oxoglutarate + CO2 + NADPH + H+ (R00267, EC 1.1.1.42). Catalysed by isocitrate dehydrogenase: icd, G7047_12440.
4. 2-Oxoglutarate + Enzyme N6-(lipoyl)lysine => [Dihydrolipoyllysine-residue succinyltransferase] S-succinyldihydrolipoyllysine. 2-Oxoglutarate + Thiamin diphosphate <=> 3-Carboxy-1-hydroxypropyl-ThPP + CO2 (R00621, EC 1.2.4.2). Catalysed by 2-oxoglutarate dehydrogenase E1 component: G7047_11680. Then: 3-Carboxy-1-hydroxypropyl-ThPP + Enzyme N6-(lipoyl)lysine <=> [Dihydrolipoyllysine-residue succinyltransferase] S-succinyldihydrolipoyllysine + Thiamin diphosphate (R03316, EC 1.2.4.2). Catalysed by 2-oxoglutarate dehydrogenase E1 component: G7047_11680. Alternatively: 2-Oxoglutarate + Enzyme N6-(lipoyl)lysine <=> [Dihydrolipoyllysine-residue succinyltransferase] S-succinyldihydrolipoyllysine + CO2 (R01700, EC 1.2.4.2). Catalysed by 2-oxoglutarate dehydrogenase E1 component: G7047_11680.
5. [Dihydrolipoyllysine-residue succinyltransferase] S-succinyldihydrolipoyllysine => Succinyl-CoA + Enzyme N6-(dihydrolipoyl)lysine. Succinyl-CoA + Enzyme N6-(dihydrolipoyl)lysine <=> CoA + [Dihydrolipoyllysine-residue succinyltransferase] S-succinyldihydrolipoyllysine (R02570, EC 2.3.1.61). Catalysed by 2-oxoglutarate dehydrogenase E2 component (dihydrolipoamide succinyltransferase): odhB (G7047_11675).
6. Enzyme N6-(dihydrolipoyl)lysine <=> Enzyme N6-(lipoyl)lysine. Enzyme N6-(dihydrolipoyl)lysine + NAD+ <=> Enzyme N6-(lipoyl)lysine + NADH + H+ (R07618, EC 1.8.1.4). Catalysed by dihydrolipoyl dehydrogenase: lpdA (G7047_10165), lpdA (G7047_11125), lpdA (G7047_11670), G7047_12105.
7. Succinyl-CoA <=> Succinate. ATP + Succinate + CoA <=> ADP + Orthophosphate + Succinyl-CoA (R00405, EC 6.2.1.5). Catalysed by succinyl-CoA synthetase alpha subunit: sucD (G7047_25880); succinyl-CoA synthetase beta subunit: sucC (G7047_25875). Alternatively: Succinyl-CoA + Acetate <=> Acetyl-CoA + Succinate (R10343, EC 2.8.3.18). Catalysed by succinyl-CoA:acetate CoA-transferase: G7047_23780.
8. Succinate <=> Fumarate. Quinone + Succinate <=> Hydroquinone + Fumarate (R02164, EC 1.3.5.1). Catalysed by succinate dehydrogenase flavoprotein subunit: G7047_03985; succinate dehydrogenase iron-sulfur subunit: G7047_03980; succinate dehydrogenase cytochrome b subunit: sdhC (G7047_03995); succinate dehydrogenase membrane anchor subunit: sdhD (G7047_03990); succinate dehydrogenase flavoprotein subunit: G7047_15670; succinate dehydrogenase iron-sulfur subunit: G7047_15685; succinate dehydrogenase subunit C: G7047_15680; succinate dehydrogenase subunit D: G7047_15675.
9. Fumarate <=> (S)-Malate. (S)-Malate <=> Fumarate + H2O (R01082, EC 4.2.1.2). Catalysed by fumarate hydratase, class I: G7047_03190; fumarate hydratase, class II: fumC (G7047_03200).
10. (S)-Malate <=> Oxaloacetate. (S)-Malate + NAD+ <=> Oxaloacetate + NADH + H+ (R00342, EC 1.1.1.37). Catalysed by malate dehydrogenase: G7047_04005.

[Valine/isoleucine biosynthesis, pyruvate => valine / 2-oxobutanoate => isoleucine (module M00019, complete in this genome)]
1. Pyruvate <=> (S)-2-Acetolactate. (S)-2-Acetolactate + CO2 <=> 2 Pyruvate (R00226, EC 2.2.1.6). Catalysed by acetolactate synthase I/II/III large subunit: G7047_04210, G7047_04645, G7047_07560, G7047_23115, G7047_25035; acetolactate synthase I/III small subunit: ilvN (G7047_07565).
2. (S)-2-Acetolactate <=> 3-Hydroxy-3-methyl-2-oxobutanoic acid (R05071, EC 1.1.1.86). Catalysed by ketol-acid reductoisomerase: ilvC (G7047_07570).
3. 3-Hydroxy-3-methyl-2-oxobutanoic acid => (R)-2,3-Dihydroxy-3-methylbutanoate. (R)-2,3-Dihydroxy-3-methylbutanoate + NADP+ <=> 3-Hydroxy-3-methyl-2-oxobutanoic acid + NADPH + H+ (R04440, EC 1.1.1.86). Catalysed by ketol-acid reductoisomerase: ilvC.
Alternative to steps 2-3: (S)-2-Acetolactate => (R)-2,3-Dihydroxy-3-methylbutanoate. (R)-2,3-Dihydroxy-3-methylbutanoate + NADP+ <=> (S)-2-Acetolactate + NADPH + H+ (R04439, EC 1.1.1.86). Catalysed by ketol-acid reductoisomerase: ilvC.
4. (R)-2,3-Dihydroxy-3-methylbutanoate <=> 3-Methyl-2-oxobutanoic acid. (R)-2,3-Dihydroxy-3-methylbutanoate <=> 3-Methyl-2-oxobutanoic acid + H2O (R04441, EC 4.2.1.9). Catalysed by dihydroxy-acid dehydratase: ilvD (G7047_03330), ilvD (G7047_04880).
5. 3-Methyl-2-oxobutanoic acid <=> L-Valine. L-Valine + 2-Oxoglutarate <=> 3-Methyl-2-oxobutanoic acid + L-Glutamate (R01214, EC 2.6.1.42). Catalysed by branched-chain amino acid aminotransferase: G7047_25060.
6. New starting compound: 2-Oxobutanoate <=> (S)-2-Aceto-2-hydroxybutanoate. Pyruvate + 2-Oxobutanoate <=> (S)-2-Aceto-2-hydroxybutanoate + CO2 (R08648, EC 2.2.1.6). Catalysed by acetolactate synthase I/II/III large subunit: G7047_04210, G7047_04645, G7047_07560, G7047_23115, G7047_25035; acetolactate synthase I/III small subunit: ilvN.
7. (S)-2-Aceto-2-hydroxybutanoate <=> (R)-3-Hydroxy-3-methyl-2-oxopentanoate (R05069, EC 1.1.1.86). Catalysed by ketol-acid reductoisomerase: ilvC.
8. (R)-3-Hydroxy-3-methyl-2-oxopentanoate => (R)-2,3-Dihydroxy-3-methylpentanoate. (R)-2,3-Dihydroxy-3-methylpentanoate + NADP+ <=> (R)-3-Hydroxy-3-methyl-2-oxopentanoate + NADPH + H+ (R05068, EC 1.1.1.86). Catalysed by ketol-acid reductoisomerase: ilvC.
9. (R)-2,3-Dihydroxy-3-methylpentanoate <=> (S)-3-Methyl-2-oxopentanoic acid. (R)-2,3-Dihydroxy-3-methylpentanoate <=> (S)-3-Methyl-2-oxopentanoic acid + H2O (R05070, EC 4.2.1.9). Catalysed by dihydroxy-acid dehydratase: ilvD.
10. (S)-3-Methyl-2-oxopentanoic acid <=> L-Isoleucine. L-Isoleucine + 2-Oxoglutarate <=> (S)-3-Methyl-2-oxopentanoic acid + L-Glutamate (R02199, EC 2.6.1.42). Catalysed by branched-chain amino acid aminotransferase: G7047_25060.

[De novo purine biosynthesis, PRPP + glutamine => IMP (module M00048, complete in this genome)]
1. 5-Phospho-alpha-D-ribose 1-diphosphate + L-Glutamine <=> 5-Phosphoribosylamine. 5-Phosphoribosylamine + Diphosphate + L-Glutamate <=> L-Glutamine + 5-Phospho-alpha-D-ribose 1-diphosphate + H2O (R01072, EC 2.4.2.14). Catalysed by amidophosphoribosyltransferase: purF (G7047_14055).
2. 5-Phosphoribosylamine <=> 5'-Phosphoribosylglycinamide. ATP + 5-Phosphoribosylamine + Glycine <=> ADP + Orthophosphate + 5'-Phosphoribosylglycinamide (R04144, EC 6.3.4.13). Catalysed by phosphoribosylamine---glycine ligase: purD (G7047_07770).
3. 5'-Phosphoribosylglycinamide <=> 5'-Phosphoribosyl-N-formylglycinamide. 10-Formyltetrahydrofolate + 5'-Phosphoribosylglycinamide <=> Tetrahydrofolate + 5'-Phosphoribosyl-N-formylglycinamide (R04325, EC 2.1.2.2). Catalysed by phosphoribosylglycinamide formyltransferase 1: G7047_17690.
4. 5'-Phosphoribosyl-N-formylglycinamide <=> 2-(Formamido)-N1-(5'-phosphoribosyl)acetamidine. ATP + 5'-Phosphoribosyl-N-formylglycinamide + L-Glutamine + H2O <=> ADP + Orthophosphate + 2-(Formamido)-N1-(5'-phosphoribosyl)acetamidine + L-Glutamate (R04463, EC 6.3.5.3). Catalysed by phosphoribosylformylglycinamidine synthase: purL (G7047_12370).
5. 2-(Formamido)-N1-(5'-phosphoribosyl)acetamidine <=> Aminoimidazole ribotide. ATP + 2-(Formamido)-N1-(5'-phosphoribosyl)acetamidine <=> ADP + Orthophosphate + Aminoimidazole ribotide (R04208, EC 6.3.3.1). Catalysed by phosphoribosylformylglycinamidine cyclo-ligase: G7047_15550.
6. Aminoimidazole ribotide <=> 5-Carboxyamino-1-(5-phospho-D-ribosyl)imidazole. ATP + Aminoimidazole ribotide + HCO3- <=> ADP + Orthophosphate + 5-Carboxyamino-1-(5-phospho-D-ribosyl)imidazole (R07404, EC 6.3.4.18). Catalysed by 5-(carboxyamino)imidazole ribonucleotide synthase: G7047_26685.
7. 5-Carboxyamino-1-(5-phospho-D-ribosyl)imidazole <=> 1-(5-Phospho-D-ribosyl)-5-amino-4-imidazolecarboxylate (R07405, EC 5.4.99.18). Catalysed by 5-(carboxyamino)imidazole ribonucleotide mutase: purE (G7047_26690).
8. 1-(5-Phospho-D-ribosyl)-5-amino-4-imidazolecarboxylate <=> 1-(5'-Phosphoribosyl)-5-amino-4-(N-succinocarboxamide)-imidazole. ATP + 1-(5-Phospho-D-ribosyl)-5-amino-4-imidazolecarboxylate + L-Aspartate <=> ADP + Orthophosphate + 1-(5'-Phosphoribosyl)-5-amino-4-(N-succinocarboxamide)-imidazole (R04591, EC 6.3.2.6). Catalysed by phosphoribosylaminoimidazole-succinocarboxamide synthase: G7047_26705.
9. 1-(5'-Phosphoribosyl)-5-amino-4-(N-succinocarboxamide)-imidazole <=> 1-(5'-Phosphoribosyl)-5-amino-4-imidazolecarboxamide. 1-(5'-Phosphoribosyl)-5-amino-4-(N-succinocarboxamide)-imidazole <=> Fumarate + 1-(5'-Phosphoribosyl)-5-amino-4-imidazolecarboxamide (R04559, EC 4.3.2.2). Catalysed by adenylosuccinate lyase: purB (G7047_25960).
10. 1-(5'-Phosphoribosyl)-5-amino-4-imidazolecarboxamide <=> 1-(5'-Phosphoribosyl)-5-formamido-4-imidazolecarboxamide. 10-Formyltetrahydrofolate + 1-(5'-Phosphoribosyl)-5-amino-4-imidazolecarboxamide <=> Tetrahydrofolate + 1-(5'-Phosphoribosyl)-5-formamido-4-imidazolecarboxamide (R04560, EC 2.1.2.3). Catalysed by phosphoribosylaminoimidazolecarboxamide formyltransferase / IMP cyclohydrolase: purH (G7047_28340).
11. 1-(5'-Phosphoribosyl)-5-formamido-4-imidazolecarboxamide <=> IMP. IMP + H2O <=> 1-(5'-Phosphoribosyl)-5-formamido-4-imidazolecarboxamide (R01127, EC 3.5.4.10). Catalysed by phosphoribosylaminoimidazolecarboxamide formyltransferase / IMP cyclohydrolase: purH.

[Heme biosynthesis, plants and bacteria, glutamate => heme (module M00121, complete in this genome)]
1. L-Glutamate <=> L-Glutamyl-tRNA(Glu). tRNA(Glu) + L-Glutamate + ATP <=> L-Glutamyl-tRNA(Glu) + Diphosphate + AMP (R05578, EC 6.1.1.17). Catalysed by glutamyl-tRNA synthetase: G7047_14045.
2. L-Glutamyl-tRNA(Glu) <=> (S)-4-Amino-5-oxopentanoate. L-Glutamyl-tRNA(Glu) + NADPH + H+ <=> (S)-4-Amino-5-oxopentanoate + tRNA(Glu) + NADP+ (R04109, EC 1.2.1.70). Catalysed by glutamyl-tRNA reductase: G7047_17055.
3. (S)-4-Amino-5-oxopentanoate <=> 5-Aminolevulinate. 5-Aminolevulinate <=> (S)-4-Amino-5-oxopentanoate (R02272, EC 5.4.3.8). Catalysed by glutamate-1-semialdehyde 2,1-aminomutase: hemL (G7047_28375).
4. 5-Aminolevulinate <=> Porphobilinogen. 2 5-Aminolevulinate <=> Porphobilinogen + 2 H2O (R00036, EC 4.2.1.24). Catalysed by porphobilinogen synthase: hemB (G7047_21510).
5. Porphobilinogen <=> Hydroxymethylbilane. 4 Porphobilinogen + H2O <=> Hydroxymethylbilane + 4 Ammonia (R00084, EC 2.5.1.61). Catalysed by hydroxymethylbilane synthase: hemC (G7047_15290).
6. Hydroxymethylbilane <=> Uroporphyrinogen III. Hydroxymethylbilane <=> Uroporphyrinogen III + H2O (R03165, EC 4.2.1.75). Catalysed by uroporphyrinogen-III synthase: G7047_15295.
7. Uroporphyrinogen III <=> Coproporphyrinogen III. Uroporphyrinogen III <=> Coproporphyrinogen III + 4 CO2 (R03197, EC 4.1.1.37). Catalysed by uroporphyrinogen decarboxylase: G7047_27205.
8. Coproporphyrinogen III <=> Protoporphyrinogen IX. Coproporphyrinogen III + Oxygen <=> Protoporphyrinogen IX + 2 CO2 + 2 H2O (R03220, EC 1.3.3.3). Catalysed by coproporphyrinogen III oxidase: hemF (G7047_07775). Alternatively: Coproporphyrinogen III + 2 S-Adenosyl-L-methionine <=> Protoporphyrinogen IX + 2 CO2 + 2 L-Methionine + 2 5'-Deoxyadenosine (R06895, EC 1.3.98.3). Catalysed by oxygen-independent coproporphyrinogen III oxidase: hemN (G7047_03500).
9. Protoporphyrinogen IX <=> Protoporphyrin. Protoporphyrinogen IX + 3 Acceptor <=> Protoporphyrin + 3 Reduced acceptor (R12605, EC 1.3.99.-). Catalysed by protoporphyrinogen IX oxidase: G7047_21500.
10. Protoporphyrin <=> Heme. Protoporphyrin + Fe2+ <=> Heme + 2 H+ (R00310, EC 4.98.1.1). Catalysed by protoporphyrin/coproporphyrin ferrochelatase: G7047_06325.

[Cobalamin biosynthesis, aerobic, uroporphyrinogen III => precorrin 2 => cobyrinate a,c-diamide (module M00925, complete in this genome)]
1. Uroporphyrinogen III <=> Precorrin 2. 2 S-Adenosyl-L-methionine + Uroporphyrinogen III <=> 2 S-Adenosyl-L-homocysteine + Precorrin 2 (R03194, EC 2.1.1.107). Catalysed by uroporphyrin-III C-methyltransferase: cobA (G7047_07870), cobA (G7047_14790), cobA (G7047_23235); uroporphyrin-III C-methyltransferase: G7047_15300.
2. Precorrin 2 <=> Precorrin 3A. S-Adenosyl-L-methionine + Precorrin 2 <=> S-Adenosyl-L-homocysteine + Precorrin 3A + H+ (R03948, EC 2.1.1.130). Catalysed by precorrin-2/cobalt-factor-2 C20-methyltransferase: cobI (G7047_04445).
3. Precorrin 3A <=> Precorrin 3B. Precorrin 3A + Oxygen + NADH + H+ <=> Precorrin 3B + NAD+ + H2O (R05217, EC 1.14.13.83). Catalysed by precorrin-3B synthase: G7047_04435.
4. Precorrin 3B <=> Precorrin 4. S-Adenosyl-L-methionine + Precorrin 3B <=> S-Adenosyl-L-homocysteine + Precorrin 4 (R05180, EC 2.1.1.131). Catalysed by precorrin-3B C17-methyltransferase / cobalt-factor III methyltransferase: cobJ (G7047_04450).
5. Precorrin 4 <=> Precorrin 5. S-Adenosyl-L-methionine + Precorrin 4 <=> S-Adenosyl-L-homocysteine + Precorrin 5 (R05181, EC 2.1.1.133). Catalysed by precorrin-4/cobalt-precorrin-4 C11-methyltransferase: cobM (G7047_04470).
6. Precorrin 5 <=> Precorrin 6X. Precorrin 6X + Acetate + S-Adenosyl-L-homocysteine <=> Precorrin 5 + S-Adenosyl-L-methionine + H2O (R05219, EC 2.1.1.152). Catalysed by precorrin-6A synthase: G7047_04475.
7. Precorrin 6X <=> Precorrin 6Y. Precorrin 6Y + NADP+ <=> Precorrin 6X + NADPH + H+ (R05150, EC 1.3.1.54). Catalysed by precorrin-6A/cobalt-precorrin-6A reductase: G7047_04455.
8. Precorrin 6Y <=> Precorrin 8X. 2 S-Adenosyl-L-methionine + Precorrin 6Y <=> 2 S-Adenosyl-L-homocysteine + Precorrin 8X + CO2 (R05149, EC 2.1.1.132). Catalysed by precorrin-6B C5,15-methyltransferase / cobalt-precorrin-6B C5,C15-methyltransferase: cbiT (G7047_04460).
9. Precorrin 8X <=> Hydrogenobyrinate (R05177, EC 5.4.99.61). Catalysed by precorrin-8X/cobalt-precorrin-8 methylmutase: G7047_04440.
10. Hydrogenobyrinate <=> Hydrogenobyrinate a,c diamide. Hydrogenobyrinate + 2 L-Glutamine + 2 ATP + 2 H2O <=> Hydrogenobyrinate a,c diamide + 2 Orthophosphate + 2 L-Glutamate + 2 ADP (R05224, EC 6.3.5.9). Catalysed by cobyrinic acid a,c-diamide synthase: G7047_06420.
11. Hydrogenobyrinate a,c diamide <=> Cob(II)yrinate a,c diamide. Hydrogenobyrinate a,c diamide + Cobalt ion + ATP + H2O <=> Cob(II)yrinate a,c diamide + Orthophosphate + ADP + H+ (R05227, EC 6.6.1.2). Catalysed by cobaltochelatase CobN: cobN (G7047_22335), cobN (G7047_29925); cobaltochelatase CobS: G7047_00740; cobaltochelatase CobT: G7047_00745.

[Glycolysis (Embden-Meyerhof pathway), glucose => pyruvate (module M00001, complete in this genome)]
1. alpha-D-Glucose <=> alpha-D-Glucose 6-phosphate. ATP + alpha-D-Glucose <=> ADP + alpha-D-Glucose 6-phosphate (R01786, EC 2.7.1.2). Catalysed by glucokinase: G7047_19750.
2. alpha-D-Glucose 6-phosphate <=> D-Fructose 6-phosphate (R13199, EC 5.3.1.9). Catalysed by glucose-6-phosphate isomerase: pgi (G7047_18360).
3. D-Fructose 6-phosphate <=> D-Fructose 1,6-bisphosphate. ATP + D-Fructose 6-phosphate <=> ADP + D-Fructose 1,6-bisphosphate (R00756, EC 2.7.1.11). Catalysed by ATP-dependent phosphofructokinase / diphosphate-dependent phosphofructokinase: G7047_01255.
4. D-Fructose 1,6-bisphosphate <=> Glycerone phosphate + D-Glyceraldehyde 3-phosphate (R01068, EC 4.1.2.13). Catalysed by fructose-bisphosphate aldolase, class II: G7047_26605.
5. Glycerone phosphate <=> D-Glyceraldehyde 3-phosphate. D-Glyceraldehyde 3-phosphate <=> Glycerone phosphate (R01015, EC 5.3.1.1). Catalysed by triosephosphate isomerase (TIM): G7047_16470.
6. D-Glyceraldehyde 3-phosphate <=> 3-Phospho-D-glyceroyl phosphate. D-Glyceraldehyde 3-phosphate + Orthophosphate + NAD+ <=> 3-Phospho-D-glyceroyl phosphate + NADH + H+ (R01061, EC 1.2.1.12). Catalysed by glyceraldehyde 3-phosphate dehydrogenase (phosphorylating): gap (G7047_26485).
7. 3-Phospho-D-glyceroyl phosphate <=> 3-Phospho-D-glycerate. ATP + 3-Phospho-D-glycerate <=> ADP + 3-Phospho-D-glyceroyl phosphate (R01512, EC 2.7.2.3). Catalysed by phosphoglycerate kinase: G7047_25830.
8. 3-Phospho-D-glycerate <=> 2-Phospho-D-glycerate. 2-Phospho-D-glycerate <=> 3-Phospho-D-glycerate (R01518, EC 5.4.2.11). Catalysed by 2,3-bisphosphoglycerate-dependent phosphoglycerate mutase: gpmA (G7047_28965); 2,3-bisphosphoglycerate-dependent phosphoglycerate mutase: G7047_19800, G7047_23820.
9. 2-Phospho-D-glycerate <=> Phosphoenolpyruvate. 2-Phospho-D-glycerate <=> Phosphoenolpyruvate + H2O (R00658, EC 4.2.1.11). Catalysed by enolase 1/2/3: eno (G7047_16215).
10. Phosphoenolpyruvate <=> Pyruvate. ATP + Pyruvate <=> ADP + Phosphoenolpyruvate (R00200, EC 2.7.1.40). Catalysed by pyruvate kinase: pyk (G7047_26595).

[Lysine biosynthesis, succinyl-DAP pathway, aspartate => lysine (module M00016, complete in this genome)]
1. L-Aspartate <=> 4-Phospho-L-aspartate. ATP + L-Aspartate <=> ADP + 4-Phospho-L-aspartate (R00480, EC 2.7.2.4). Catalysed by aspartate kinase: G7047_05270.
2. 4-Phospho-L-aspartate <=> L-Aspartate 4-semialdehyde. L-Aspartate 4-semialdehyde + Orthophosphate + NADP+ <=> 4-Phospho-L-aspartate + NADPH + H+ (R02291, EC 1.2.1.11). Catalysed by aspartate-semialdehyde dehydrogenase: asd (G7047_01360).
3. L-Aspartate 4-semialdehyde <=> (2S,4S)-4-Hydroxy-2,3,4,5-tetrahydrodipicolinate. L-Aspartate 4-semialdehyde + Pyruvate <=> (2S,4S)-4-Hydroxy-2,3,4,5-tetrahydrodipicolinate + H2O (R10147, EC 4.3.3.7). Catalysed by 4-hydroxy-tetrahydrodipicolinate synthase: dapA (G7047_01555), G7047_08825, G7047_16150.
4. (2S,4S)-4-Hydroxy-2,3,4,5-tetrahydrodipicolinate <=> 2,3,4,5-Tetrahydrodipicolinate. 2,3,4,5-Tetrahydrodipicolinate + NAD+ + H2O <=> (2S,4S)-4-Hydroxy-2,3,4,5-tetrahydrodipicolinate + NADH + H+ (R04198, EC 1.17.1.8). Catalysed by 4-hydroxy-tetrahydrodipicolinate reductase: dapB (G7047_26735). Alternatively: 2,3,4,5-Tetrahydrodipicolinate + NADP+ + H2O <=> (2S,4S)-4-Hydroxy-2,3,4,5-tetrahydrodipicolinate + NADPH + H+ (R04199, EC 1.17.1.8). Catalysed by 4-hydroxy-tetrahydrodipicolinate reductase: dapB.
5. 2,3,4,5-Tetrahydrodipicolinate <=> N-Succinyl-2-L-amino-6-oxoheptanedioate. Succinyl-CoA + 2,3,4,5-Tetrahydrodipicolinate + H2O <=> CoA + N-Succinyl-2-L-amino-6-oxoheptanedioate (R04365, EC 2.3.1.117). Catalysed by 2,3,4,5-tetrahydropyridine-2,6-dicarboxylate N-succinyltransferase: dapD (G7047_09325).
6. N-Succinyl-2-L-amino-6-oxoheptanedioate <=> N-Succinyl-LL-2,6-diaminoheptanedioate. N-Succinyl-LL-2,6-diaminoheptanedioate + 2-Oxoglutarate <=> N-Succinyl-2-L-amino-6-oxoheptanedioate + L-Glutamate (R04475, EC 2.6.1.17). Catalysed by acetylornithine/N-succinyldiaminopimelate aminotransferase: G7047_15605; N-succinyldiaminopimelate aminotransferase: G7047_09330.
7. N-Succinyl-LL-2,6-diaminoheptanedioate <=> LL-2,6-Diaminoheptanedioate. N-Succinyl-LL-2,6-diaminoheptanedioate + H2O <=> Succinate + LL-2,6-Diaminoheptanedioate (R02734, EC 3.5.1.18). Catalysed by succinyl-diaminopimelate desuccinylase: dapE (G7047_09315).
8. LL-2,6-Diaminoheptanedioate <=> meso-2,6-Diaminoheptanedioate (R02735, EC 5.1.1.7). Catalysed by diaminopimelate epimerase: dapF (G7047_27785).
9. meso-2,6-Diaminoheptanedioate <=> L-Lysine. meso-2,6-Diaminoheptanedioate <=> L-Lysine + CO2 (R00451, EC 4.1.1.20). Catalysed by diaminopimelate decarboxylase: lysA (G7047_28995).

[Cobalamin biosynthesis, cobyrinate a,c-diamide => cobalamin (module M00122, complete in this genome)]
1. Cob(II)yrinate a,c diamide <=> Adenosyl cobyrinate a,c diamide. 2 ATP + 2 Cob(II)yrinate a,c diamide + [Reduced NADPH---hemoprotein reductase] <=> 2 Triphosphate + 2 Adenosyl cobyrinate a,c diamide + [Oxidized NADPH---hemoprotein reductase] (R12184, EC 2.5.1.17). Catalysed by cob(I)alamin adenosyltransferase: G7047_23340; cob(I)alamin adenosyltransferase: cobO (G7047_03545).
2. Adenosyl cobyrinate a,c diamide <=> Adenosyl cobyrinate hexaamide. Adenosyl cobyrinate a,c diamide + 4 L-Glutamine + 4 ATP + 4 H2O <=> Adenosyl cobyrinate hexaamide + 4 L-Glutamate + 4 Orthophosphate + 4 ADP (R05225, EC 6.3.5.10). Catalysed by adenosylcobyric acid synthase: G7047_03560.
3. Adenosyl cobyrinate hexaamide <=> Adenosyl cobinamide. ATP + Adenosyl cobyrinate hexaamide + (R)-1-Aminopropan-2-ol <=> ADP + Orthophosphate + Adenosyl cobinamide (R07302, EC 6.3.1.10). Catalysed by adenosylcobinamide-phosphate synthase: cobD (G7047_03550), G7047_17540.
4. Adenosyl cobinamide <=> Adenosyl cobinamide phosphate. Adenosyl cobinamide + ATP <=> Adenosyl cobinamide phosphate + ADP (R05221, EC 2.7.1.156). Catalysed by adenosylcobinamide kinase / adenosylcobinamide-phosphate guanylyltransferase: G7047_03525. Alternatively: Adenosyl cobinamide + GTP <=> Adenosyl cobinamide phosphate + GDP (R06558, EC 2.7.1.156). Catalysed by adenosylcobinamide kinase / adenosylcobinamide-phosphate guanylyltransferase: G7047_03525.
Alternative to steps 3-4: Adenosyl cobyrinate hexaamide <=> Adenosyl cobinamide phosphate. Adenosyl cobyrinate hexaamide + D-1-Aminopropan-2-ol O-phosphate + ATP <=> Adenosyl cobinamide phosphate + ADP + Orthophosphate (R06529, EC 6.3.1.10). Catalysed by adenosylcobinamide-phosphate synthase: cobD, G7047_17540.
5. Adenosyl cobinamide phosphate <=> Adenosine-GDP-cobinamide. Adenosyl cobinamide phosphate + GTP <=> Adenosine-GDP-cobinamide + Diphosphate (R05222, EC 2.7.7.62). Catalysed by adenosylcobinamide kinase / adenosylcobinamide-phosphate guanylyltransferase: G7047_03525.
6. New starting compound: Dimethylbenzimidazole <=> N1-(5-Phospho-alpha-D-ribosyl)-5,6-dimethylbenzimidazole. Nicotinate D-ribonucleotide + Dimethylbenzimidazole <=> Nicotinate + N1-(5-Phospho-alpha-D-ribosyl)-5,6-dimethylbenzimidazole + H+ (R04148, EC 2.4.2.21). Catalysed by nicotinate-nucleotide--dimethylbenzimidazole phosphoribosyltransferase: cobT (G7047_03565).
7. N1-(5-Phospho-alpha-D-ribosyl)-5,6-dimethylbenzimidazole <=> alpha-Ribazole. N1-(5-Phospho-alpha-D-ribosyl)-5,6-dimethylbenzimidazole + H2O <=> alpha-Ribazole + Orthophosphate (R04594, EC 3.1.3.73). Catalysed by alpha-ribazole phosphatase: G7047_18435.
8. Adenosine-GDP-cobinamide + alpha-Ribazole <=> Cobamide coenzyme. Cobamide coenzyme + GMP <=> Adenosine-GDP-cobinamide + alpha-Ribazole (R05223, EC 2.7.8.26). Catalysed by adenosylcobinamide-GDP ribazoletransferase: G7047_18430.

[Riboflavin biosynthesis, plants and bacteria, GTP => riboflavin/FMN/FAD (module M00125, complete in this genome)]
1. GTP <=> 2,5-Diamino-6-(5-phospho-D-ribosylamino)pyrimidin-4(3H)-one. GTP + 4 H2O <=> Formate + 2,5-Diamino-6-(5-phospho-D-ribosylamino)pyrimidin-4(3H)-one + 2 Orthophosphate (R00425, EC 3.5.4.25). Catalysed by 3,4-dihydroxy 2-butanone 4-phosphate synthase / GTP cyclohydrolase II: ribB (G7047_04175).
2. 2,5-Diamino-6-(5-phospho-D-ribosylamino)pyrimidin-4(3H)-one <=> 5-Amino-6-(5'-phosphoribosylamino)uracil. 2,5-Diamino-6-(5-phospho-D-ribosylamino)pyrimidin-4(3H)-one + H2O <=> 5-Amino-6-(5'-phosphoribosylamino)uracil + Ammonia (R03459, EC 3.5.4.26). Catalysed by diaminohydroxyphosphoribosylaminopyrimidine deaminase / 5-amino-6-(5-phosphoribosylamino)uracil reductase: ribD (G7047_24135).
3. 5-Amino-6-(5'-phosphoribosylamino)uracil <=> 5-Amino-6-(5'-phospho-D-ribitylamino)uracil. 5-Amino-6-(5'-phospho-D-ribitylamino)uracil + NADP+ <=> 5-Amino-6-(5'-phosphoribosylamino)uracil + NADPH + H+ (R03458, EC 1.1.1.193). Catalysed by diaminohydroxyphosphoribosylaminopyrimidine deaminase / 5-amino-6-(5-phosphoribosylamino)uracil reductase: ribD.
4. 5-Amino-6-(5'-phospho-D-ribitylamino)uracil <=> 5-Amino-6-(1-D-ribitylamino)uracil. 5-Amino-6-(5'-phospho-D-ribitylamino)uracil + H2O <=> 5-Amino-6-(1-D-ribitylamino)uracil + Orthophosphate (R07280, EC 3.1.3.104). Catalysed by FMN hydrolase / 5-amino-6-(5-phospho-D-ribitylamino)uracil phosphatase: G7047_06360.
5. New starting compound: D-Ribulose 5-phosphate <=> L-3,4-Dihydroxybutan-2-one 4-phosphate. D-Ribulose 5-phosphate <=> L-3,4-Dihydroxybutan-2-one 4-phosphate + Formate (R07281, EC 4.1.99.12). Catalysed by 3,4-dihydroxy 2-butanone 4-phosphate synthase / GTP cyclohydrolase II: ribB.
6. 5-Amino-6-(1-D-ribitylamino)uracil + L-3,4-Dihydroxybutan-2-one 4-phosphate <=> 6,7-Dimethyl-8-(D-ribityl)lumazine. 5-Amino-6-(1-D-ribitylamino)uracil + L-3,4-Dihydroxybutan-2-one 4-phosphate <=> 6,7-Dimethyl-8-(D-ribityl)lumazine + 2 H2O + Orthophosphate (R04457, EC 2.5.1.78). Catalysed by 6,7-dimethyl-8-ribityllumazine synthase: G7047_04170, G7047_17665.
7. 6,7-Dimethyl-8-(D-ribityl)lumazine <=> Riboflavin. 2 6,7-Dimethyl-8-(D-ribityl)lumazine <=> Riboflavin + 5-Amino-6-(1-D-ribitylamino)uracil (R00066, EC 2.5.1.9). Catalysed by riboflavin synthase: G7047_24585.
8. Riboflavin <=> FMN. ATP + Riboflavin <=> ADP + FMN (R00549, EC 2.7.1.26). Catalysed by riboflavin kinase / FMN adenylyltransferase: G7047_17860.
9. FMN <=> FAD. ATP + FMN <=> Diphosphate + FAD (R00161, EC 2.7.7.2). Catalysed by riboflavin kinase / FMN adenylyltransferase: G7047_17860.

[Histidine biosynthesis, PRPP => histidine (module M00026, complete in this genome)]
1. 5-Phospho-alpha-D-ribose 1-diphosphate <=> 1-(5-Phospho-D-ribosyl)-ATP. 1-(5-Phospho-D-ribosyl)-ATP + Diphosphate <=> ATP + 5-Phospho-alpha-D-ribose 1-diphosphate (R01071, EC 2.4.2.17). Catalysed by ATP phosphoribosyltransferase: G7047_17415; ATP phosphoribosyltransferase regulatory subunit: G7047_02190.
2. 1-(5-Phospho-D-ribosyl)-ATP <=> Phosphoribosyl-AMP. 1-(5-Phospho-D-ribosyl)-ATP + H2O <=> Phosphoribosyl-AMP + Diphosphate (R04035, EC 3.6.1.31). Catalysed by phosphoribosyl-ATP pyrophosphohydrolase: G7047_17350.
3. Phosphoribosyl-AMP <=> 5-(5-Phospho-D-ribosylaminoformimino)-1-(5-phosphoribosyl)-imidazole-4-carboxamide. Phosphoribosyl-AMP + H2O <=> 5-(5-Phospho-D-ribosylaminoformimino)-1-(5-phosphoribosyl)-imidazole-4-carboxamide (R04037, EC 3.5.4.19). Catalysed by phosphoribosyl-AMP cyclohydrolase: hisI (G7047_17355).
4. 5-(5-Phospho-D-ribosylaminoformimino)-1-(5-phosphoribosyl)-imidazole-4-carboxamide <=> N-(5'-Phospho-D-1'-ribulosylformimino)-5-amino-1-(5''-phospho-D-ribosyl)-4-imidazolecarboxamide (R04640, EC 5.3.1.16). Catalysed by phosphoribosylformimino-5-aminoimidazole carboxamide ribotide isomerase: hisA (G7047_17375).
5. N-(5'-Phospho-D-1'-ribulosylformimino)-5-amino-1-(5''-phospho-D-ribosyl)-4-imidazolecarboxamide <=> D-erythro-1-(Imidazol-4-yl)glycerol 3-phosphate. N-(5'-Phospho-D-1'-ribulosylformimino)-5-amino-1-(5''-phospho-D-ribosyl)-4-imidazolecarboxamide + L-Glutamine <=> D-erythro-1-(Imidazol-4-yl)glycerol 3-phosphate + 1-(5'-Phosphoribosyl)-5-amino-4-imidazolecarboxamide + L-Glutamate (R04558, EC 4.3.2.10). Catalysed by imidazole glycerol-phosphate synthase subunit HisF: hisF (G7047_17360); imidazole glycerol-phosphate synthase subunit HisH: hisH (G7047_17380).
6. D-erythro-1-(Imidazol-4-yl)glycerol 3-phosphate <=> 3-(Imidazol-4-yl)-2-oxopropyl phosphate. D-erythro-1-(Imidazol-4-yl)glycerol 3-phosphate <=> 3-(Imidazol-4-yl)-2-oxopropyl phosphate + H2O (R03457, EC 4.2.1.19). Catalysed by imidazoleglycerol-phosphate dehydratase: hisB (G7047_17385).
7. 3-(Imidazol-4-yl)-2-oxopropyl phosphate <=> L-Histidinol phosphate. L-Histidinol phosphate + 2-Oxoglutarate <=> 3-(Imidazol-4-yl)-2-oxopropyl phosphate + L-Glutamate (R03243, EC 2.6.1.9). Catalysed by histidinol-phosphate aminotransferase: G7047_03555, G7047_17390.
8. L-Histidinol phosphate <=> L-Histidinol. Reaction R03013. No gene is listed for this step.
9. L-Histidinol <=> L-Histidinal. L-Histidinol + NAD+ <=> L-Histidinal + NADH + H+ (R03012, EC 1.1.1.23). Catalysed by histidinol dehydrogenase: hisD (G7047_17410).
10. L-Histidinal <=> L-Histidine. L-Histidinal + H2O + NAD+ <=> L-Histidine + NADH + H+ (R01163, EC 1.1.1.23). Catalysed by histidinol dehydrogenase: hisD.

[Gluconeogenesis, oxaloacetate => fructose-6P (module M00003, complete in this genome)]
1. Oxaloacetate <=> Phosphoenolpyruvate. GTP + Oxaloacetate <=> GDP + Phosphoenolpyruvate + CO2 (R00431, EC 4.1.1.32). Catalysed by phosphoenolpyruvate carboxykinase (GTP): G7047_23975. Alternatively: ITP + Oxaloacetate <=> IDP + Phosphoenolpyruvate + CO2 (R00726, EC 4.1.1.32). Catalysed by phosphoenolpyruvate carboxykinase (GTP): G7047_23975.
2. Phosphoenolpyruvate <=> 2-Phospho-D-glycerate. Reaction R00658 (eno), as in step 9 of module M00001.
